Histidine metabolism in an organism or community that the file does not name
Subsystem of SRR9275396.asm1 (Gibbons-Lab/2021_microbiome_course_data), a genome-scale metabolic model of an organism or community that the file does not name. It holds 18 reactions and 17 genes.
The model file names no subsystems; reactions are grouped by the subsystem or pathway that their identifiers have in BiGG, VMH, KEGG or MetaCyc, so a group may be only a fragment of its pathway.

- N-Formyl-L-glutamate + H2O => Formate + L-Glutamate + H+ in the cytosol. N Formyl L glutamate amidohydrolase, no gene assigned.
- L-Glutamate + 3-(Imidazol-4-yl)-2-oxopropyl phosphate => 2-Oxoglutarate + L-Histidinol phosphate in the cytosol. Histidinol-phosphate transaminase (EC 2.6.1.9), encoded by k141_115_30 or k141_153_217 or k141_83_238 or (k141_115_30 and k141_90_8) or (k141_153_217 and k141_90_8).
- H2O + L-Histidinol phosphate => L-Histidinol + Phosphate in the cytosol. Histidinol-phosphatase (EC 3.1.3.15), encoded by k141_29_94 or k141_83_237.
- H2O + L-Histidinol + 2 Nicotinamide adenine dinucleotide => 3 H+ + L-Histidine + 2 Nicotinamide adenine dinucleotide - reduced in the cytosol. Histidinol dehydrogenase, cytosol (EC 1.1.1.23), encoded by k141_83_239.
- L-Histidine => Ammonium + Urocanate in the cytosol. Histidase r (EC 4.3.1.3), encoded by k141_46_92.
- H2O + Urocanate => 4-Imidazolone-5-propanoate in the cytosol. Urocanase (EC 4.2.1.49), encoded by k141_46_98.
- 4-Imidazolone-5-propanoate + H2O => N-Formimidoyl-L-glutamate in the cytosol. Imidazolonepropionase (EC 3.5.2.7), encoded by k141_46_94.
- N-Formimidoyl-L-glutamate + 5,6,7,8-Tetrahydrofolate => 5-Formiminotetrahydrofolate + L-Glutamate in the cytosol. Formimidoyltransferase cyclodeaminase (EC 2.1.2.5, 4.3.1.4), encoded by k141_46_96.
- H2O + L-Histidinol + 2 Nicotinamide adenine dinucleotide => 3 H+ + L-Histidine + 2 Nicotinamide adenine dinucleotide - reduced in the cytosol. Histidinol dehydrogenase (EC 1.1.1.23), encoded by k141_83_239.
- L-Histidinol + Nicotinamide adenine dinucleotide <=> H+ + L-histidinal + Nicotinamide adenine dinucleotide - reduced in the cytosol. Histidinol dehydrogenase step (Histidinal forming), encoded by k141_83_239.
- H2O + L-histidinal + Nicotinamide adenine dinucleotide => 2 H+ + L-Histidine + Nicotinamide adenine dinucleotide - reduced in the cytosol. Histidinol dehydrogenase (histidine forming), encoded by k141_83_239.
- ATP + Alpha-D-Ribose 5-phosphate <=> AMP + H+ + 5-Phospho-alpha-D-ribose 1-diphosphate in the cytosol. Phosphoribosylpyrophosphate synthetase (EC 2.7.6.1), encoded by k141_94_17.
- ATP + 5-Phospho-alpha-D-ribose 1-diphosphate => Diphosphate + 1-(5-Phosphoribosyl)-ATP in the cytosol. ATP phosphoribosyltransferase (EC 2.4.2.17), encoded by k141_83_240.
- H2O + 1-(5-Phosphoribosyl)-ATP => H+ + Diphosphate + 1-(5-Phosphoribosyl)-AMP in the cytosol. Phosphoribosyl-ATP pyrophosphatase (EC 3.6.1.31), encoded by k141_124_114 or k141_83_239 or k141_90_11.
- H2O + 1-(5-Phosphoribosyl)-AMP => 1-(5-Phosphoribosyl)-5-[(5-phosphoribosylamino)methylideneamino]imidazole-4-carboxamide in the cytosol. Phosphoribosyl-AMP cyclohydrolase (EC 3.5.4.19), encoded by k141_83_239 or k141_90_11.
- 1-(5-Phosphoribosyl)-5-[(5-phosphoribosylamino)methylideneamino]imidazole-4-carboxamide <=> 5-[(5-phospho-1-deoxyribulos-1-ylamino)methylideneamino]-1-(5-phosphoribosyl)imidazole-4-carboxamide in the cytosol. 1-(5-phosphoribosyl)-5-[(5-phosphoribosylamino)methylideneamino)imidazole-4-carboxamide isomerase (EC 5.3.1.16), encoded by k141_90_9.
- L-Glutamine + 5-[(5-phospho-1-deoxyribulos-1-ylamino)methylideneamino]-1-(5-phosphoribosyl)imidazole-4-carboxamide => 5-Amino-1-(5-Phospho-D-ribosyl)imidazole-4-carboxamide + D-erythro-1-(Imidazol-4-yl)glycerol 3-phosphate + L-Glutamate + H+ in the cytosol. Imidazole-glycerol-3-phosphate synthase (EC 2.4.2.-, 4.1.3.-), encoded by k141_90_10 or k141_90_8 or (k141_90_10 and k141_90_8).
- D-erythro-1-(Imidazol-4-yl)glycerol 3-phosphate => H2O + 3-(Imidazol-4-yl)-2-oxopropyl phosphate in the cytosol. Imidazoleglycerol-phosphate dehydratase (EC 4.2.1.19), encoded by k141_83_237.